One subsystem of iCV675 (Cecilio8422/iHol_GSMM), a genome-scale metabolic model of an organism or community that the file does not name: 5 reactions and 5 genes.

- Ethanol + NAD+ <=> Acetaldehyde + H+ + NADH in the boundary. alcohol dehydrogenase (ethanol) (EC 1.1.1.1), encoded by RBRH_01957.
- Acetaldehyde + CoA + NAD+ <=> Acetyl-CoA + H+ + NADH in the boundary. acetaldehyde dehydrogenase (acetylating) (EC 1.2.1.10), encoded by RBRH_00202.
- CoA + 2 flavodoxin semi oxidized + Pyruvate <=> Acetyl-CoA + CO2 + 2 Flavodoxin reduced + H+ in the boundary. pyruvate synthase (EC 1.2.7.1), encoded by RBRH_03094.
- H+ + Oxaloacetate => CO2 + Pyruvate in the boundary. oxaloacetate decarboxylase (EC 4.1.1.3), encoded by RBRH_03173.
- Acetate + ATP + CoA => Acetyl-CoA + AMP + Diphosphate in the boundary. acetyl-CoA synthetase (EC 6.2.1.1), encoded by RBRH_03924.

Subsystem: Pyruvate Metabolism